Pathway: Bacterial secretion system - Janthinobacterium sp. Marseille
KEGG pathway mms03070
Organism: Janthinobacterium sp. Marseille (Prokaryotes > Bacteria > Betaproteobacteria > Janthinobacterium)
The steps and any description are KEGG's general ones. This genome's genes are matched to them by orthology.
Only part of this genome's gene assignments is listed here.
Class: Environmental Information Processing > Membrane transport

Gram-negative bacteria secrete a wide range of proteins whose functions include biogenesis of organelles, such as pilli and flagella, nutrient acquisition, virulence, and efflux of drugs and other toxins. Six distinct secretion systems have been shown to mediate protein export through the inner and outer membranes of Gram-negative bacteria. These pathways are highly conserved throughout the Gram-negative bacterial species. In Gram-positive bacteria, secreted proteins are commonly translocated across the single membrane by the Sec pathway or the two-arginine (Tat) pathway.

Genes:
* gspE (mma_0688): general secretion pathway protein E [K02454; EC 7.4.2.8]
* secA (mma_3005): preprotein translocase subunit SecA [K03070; EC 7.4.2.8]
* secB (mma_3219): preprotein translocase subunit SecB [K03071]
* secD (mma_0353): preprotein translocase subunit SecD [K03072]
* secE (mma_3426): preprotein translocase subunit SecE [K03073]
* secF (mma_0354): preprotein translocase subunit SecF [K03074]
* secG (mma_1461): preprotein translocase subunit SecG [K03075]
* secY (mma_3391): preprotein translocase subunit SecY [K03076]
* ffh (mma_2985): signal recognition particle subunit SRP54 [K03106; EC 3.6.5.4]
* ftsY (mma_3138): fused signal recognition particle receptor [K03110]
* tatE (mma_3279): sec-independent protein translocase protein TatA [K03116]
* tatB (mma_3278): sec-independent protein translocase protein TatB [K03117]
* tatC (mma_3277): sec-independent protein translocase protein TatC [K03118]
* yajC (mma_0352): preprotein translocase subunit YajC [K03210]
* yidC (mma_3694): YidC/Oxa1 family membrane protein insertase [K03217]
* tolC6 (mma_2934): outer membrane protein, tolC-like [K12340]
